SRR9222249.asm1 (Gibbons-Lab/2021_microbiome_course_data): Glycolysis / Gluconeogenesis
Organism: an organism or community that the file does not name
29 reactions and 51 genes.
The model file names no subsystems; reactions are grouped by the subsystem or pathway that their identifiers have in BiGG, VMH, KEGG or MetaCyc, so a group may be only a fragment of its pathway.

- Ethanol + Nicotinamide adenine dinucleotide phosphate <-> Acetaldehyde + H+ + Nicotinamide adenine dinucleotide phosphate - reduced in the cytosol. Alcohol dehydrogenase (ethanol, NADP) (EC 1.1.1.1, 1.1.1.184, 1.1.1.2, 1.1.1.21, 1.1.1.71), encoded by k141_58_42 or k141_61_32 or k141_68_114.
- D-Glycerate 2-phosphate <-> H2O + Phosphoenolpyruvate in the cytosol. Enolase (EC 4.2.1.11), encoded by k141_58_181 or k141_96_86.
- ADP + H+ + Phosphoenolpyruvate -> ATP + Pyruvate in the cytosol. Pyruvate kinase (EC 2.7.1.40), encoded by k141_41_12 or k141_51_30.
- L-Lactate + Nicotinamide adenine dinucleotide <-> H+ + Nicotinamide adenine dinucleotide - reduced + Pyruvate in the cytosol. L-lactate dehydrogenase (EC 1.1.1.27), encoded by k141_63_20.
- Coenzyme A + Nicotinamide adenine dinucleotide + Pyruvate -> Acetyl-CoA + CO2 + Nicotinamide adenine dinucleotide - reduced in the cytosol. Pyruvate dehydrogenase (EC 1.2.1.51, 1.2.4.1, 1.8.1.4, 2.3.1.12), encoded by k141_73_126 or k141_73_87 or (k141_30_54 and k141_73_125) or (k141_30_54 and k141_73_126) or (k141_73_126 and k141_73_87) or (k141_30_54 and k141_73_125 and k141_73_126) or (k141_68_120 and k141_73_125 and k141_73_126) or (k141_73_125 and k141_73_126 and k141_73_87).
- Coenzyme A + 2 Oxidized ferredoxin + Pyruvate -> Acetyl-CoA + CO2 + 2 Reduced ferredoxin + H+ in the cytosol. Pyruvate-ferredoxin oxidoreductase (EC 1.2.7.1, 1.2.7.11), encoded by k141_21_64 or (k141_21_64 and k141_71_35 and k141_71_37 and k141_71_38).
- D-Glucose 1-phosphate + H2O -> D-Glucose + Phosphate in the cytosol. Glucose-1-phosphatase (EC 3.1.3.10), encoded by k141_98_217.
- D-Glucose (glc__bD_c) <-> D-Glucose (glc__D_c) in the cytosol. Aldose 1-epimerase (glucose), encoded by k141_44_49.
- Alpha D-glucose <-> D-Glucose in the cytosol. GalMr_2, encoded by k141_98_515.
- ATP + D-Glucose -> ADP + D-Glucose 6-phosphate + H+ in the cytosol. Hexokinase (D-glucose:ATP) (EC 2.7.1.1, 2.7.1.2), encoded by k141_22_279 or k141_36_95 or k141_60_10 or k141_98_102.
- D-Glucose 6-phosphate <-> D-Fructose 6-phosphate in the cytosol. Glucose-6-phosphate isomerase (EC 5.3.1.9), encoded by k141_20_105.
- D-Fructose 6-phosphate <-> Dihydroxyacetone + Glyceraldehyde 3-phosphate in the cytosol. Fructose 6-phosphate aldolase (EC 4.1.2), encoded by k141_29_53.
- D-Fructose 1,6-bisphosphate <-> Dihydroxyacetone phosphate + Glyceraldehyde 3-phosphate in the cytosol. Fructose-bisphosphate aldolase (EC 4.1.2.13), encoded by k141_22_199 or k141_63_159.
- Dihydroxyacetone phosphate <-> Glyceraldehyde 3-phosphate in the cytosol. Triose-phosphate isomerase (EC 5.3.1.1), encoded by k141_17_75 or k141_73_113.
- Glyceraldehyde 3-phosphate + Nicotinamide adenine dinucleotide + Phosphate <-> 3-Phospho-D-glyceroyl phosphate + H+ + Nicotinamide adenine dinucleotide - reduced in the cytosol. Glyceraldehyde-3-phosphate dehydrogenase (EC 1.2.1.12, 1.2.1.59), encoded by k141_66_90.
- 3-Phospho-D-glycerate + ATP <-> 3-Phospho-D-glyceroyl phosphate + ADP in the cytosol. Phosphoglycerate kinase (EC 2.7.2.3), encoded by k141_73_113.
- Beta D glucose 6 phosphate <-> D-Fructose 6-phosphate in the cytosol. Glucose 6 phosphate isomerase (EC 5.3.1.9), encoded by k141_20_105.
- ATP + D-Fructose 6-phosphate -> ADP + D-Fructose 1,6-bisphosphate + H+ in the cytosol. Phosphofructokinase (EC 2.7.1.11), encoded by k141_51_27 or k141_61_131 or k141_63_155 or k141_74_73 or (k141_63_155 and k141_74_73).
- D-Fructose 1,6-bisphosphate + H2O -> D-Fructose 6-phosphate + Phosphate in the cytosol. Fructose-bisphosphatase (EC 3.1.3.11), encoded by k141_17_38 or k141_74_12 or k141_98_217 or k141_98_501.
- Alpha-D-glucose 6 phosphate <-> D-Fructose 6-phosphate in the cytosol. Glucose-6-phosphateisomerase,glycosome, encoded by k141_20_105.
- D-Glucose 1-phosphate + H2O -> D-Glucose + Phosphate in the periplasm. Glucose-1-phosphatase (EC 3.1.3.10), encoded by k141_41_94.
- Dihydrolipolprotein H2S2X + Nicotinamide adenine dinucleotide -> H+ + Lipoylprotein S2X + Nicotinamide adenine dinucleotide - reduced in the cytosol. Glycine-cleavage complex (EC 1.8.1.4), encoded by k141_30_54 or k141_73_87 or (k141_30_54 and k141_68_120) or (k141_30_54 and k141_41_103 and k141_63_104).
- ATP + D-Glucose 1-phosphate + H+ -> ADPglucose + Diphosphate in the cytosol. Glucose-1-phosphate adenylyltransferase (EC 2.7.7.27), encoded by k141_54_8 or k141_74_137.
- ATP + Alpha D-glucose -> ADP + Alpha-D-glucose 6 phosphate + H+ in the cytosol. Glucokinase/hexokinase (glc-A), encoded by k141_22_279 or k141_60_10.
- D-Glucose 1-phosphate <-> Alpha-D-glucose 6 phosphate in the cytosol. Phosphoglucomutase (EC 5.4.2.2, 5.4.2.5), encoded by k141_22_50.
- GTP + Oxaloacetate -> CO2 + GDP + Phosphoenolpyruvate in the cytosol. Phosphoenolpyruvate carboxykinase (GTP) (EC 4.1.1.32), encoded by k141_51_56.
- D-Glycerate 2-phosphate <-> 3-Phospho-D-glycerate in the cytosol. Phosphoglycerate mutase (EC 5.4.2.1, 5.4.2.11, 5.4.2.12), encoded by k141_17_26 or k141_63_158 or k141_66_115 or k141_73_36.
- Glycogen C6H10O5 -> Branching glycogen in the cytosol. 1,4-alpha-glucan branching enzyme (glycogen -> bglycogen) (EC 2.4.1.18), encoded by k141_21_12.
- Branching glycogen -> Glycogen C6H10O5 in the cytosol. Glycogen debranching enzyme (bglycogen -> glycogen) (EC 2.4.1.18), encoded by k141_73_112.